Biosynthesis of unsaturated fatty acids in Listeria monocytogenes La111
Subsystem of Path2Models BMID000000142253, a genome-scale metabolic model of Listeria monocytogenes La111. It holds 5 reactions and 6 genes.
The model assigns no subsystems; reactions are grouped by the KEGG pathway of their KEGG reaction, so a group may be only a fragment of its pathway. Arrows are two-way because the pipeline did not curate directions.

- H(+) + NADH(2-) + (2E)-Octadecenoyl-[acp] <=> Octadecanoyl-[acyl-carrier protein] + NAD(+) in the intracellular. R07765 (EC 1.3.1.93), encoded by BN418_1176 or BN418_0951. KEGG R07765.
- H2O + (2E)-Octadecenoyl-[acp] <=> 3-Hydroxyoctadecanoyl-[acp] in the intracellular. R07764 (EC 4.2.1.134), encoded by BN418_2985. KEGG R07764.
- H(+) + 3-Oxostearoyl-[acp] + NADPH <=> 3-Hydroxyoctadecanoyl-[acp] + NADP(+) in the intracellular. R07763 (EC 1.1.1.100), encoded by BN418_1639 or BN418_2172. KEGG R07763.
- H(+) + 3-oxooctadecanoyl-CoA(4-) + NADPH <=> 3-hydroxyoctadecanoyl-CoA(4-) + NADP(+) in the intracellular. R07759 (EC 1.1.1.-, 1.1.1.211, 1.1.1.330), encoded by BN418_1639 or BN418_2172. KEGG R07759.
- CO(2) + 3-Oxostearoyl-[acp] + holo-[acyl-carrier protein] <=> carboxyacetyl-[acyl-carrier protein] + palmitoyl-[acyl-carrier protein] in the intracellular. R07762 (EC 2.3.1.179, 2.3.1.199, 2.3.1.41), encoded by BN418_2651. KEGG R07762.